One subsystem of Gut microbiome atlas model msp_0655, a genome-scale metabolic model of [Ruminococcus] sp. 2789STDY5608817 / [Eubacterium] sp. 2789STDY5834872 (metagenomic species pangenome msp_0655): 18 reactions.
The model file names no subsystems; reactions are grouped by the subsystem or pathway that their identifiers have in BiGG, VMH, KEGG or MetaCyc, so a group may be only a fragment of its pathway.

reaction | equation | compartment | EC | gene rule | PMID
L-Serine hydro-lyase (adding indoleglycerol-phosphate) | L-Serine + indol → H2O + L-Tryptophan | cytosol | 4.2.1.20 | - | -
L-Arogenate hydro-lyase (decarboxylating) | H+ + Pretyrosine → H2O + CO2 + L-Phenylalanine | cytosol | 4.2.1.51, 4.2.1.91 | - | -
L-Aspartate:2-oxoglutarate aminotransferase | Oxaloacetate + Pretyrosine ⇌ L-Aspartate + Prephenate | cytosol | 2.6.1.57, 2.6.1.78 | - | -
Prephenate hydro-lyase (decarboxylating) | H+ + Prephenate → H2O + CO2 + Phenylpyruvate | cytosol | 4.2.1.51, 4.2.1.91 | - | -
Prephenate:NAD+ oxidoreductase(decarboxylating) | NAD + Prephenate → NADH + CO2 + p-hydroxyphenylpyruvate | cytosol | 1.3.1.12, 1.3.1.43, 1.3.1.52 | - | -
Phosphoenolpyruvate:D-erythrose-4-phosphate | H2O + Phosphoenolpyruvate + D-Erythrose4-phosphate → Phosphate + H+ + DAHP | cytosol | 2.5.1.54, 4.1.2.15 | - | -
2-Dehydro-3-deoxy-D-arabino-heptonate 7-phosphate phosphate-lyase | DAHP → Phosphate + H+ + 5-Dehydroquinate | cytosol | 4.2.3.4, 4.6.1.3 | - | -
3-Dehydroquinate hydro-lyase | 5-Dehydroquinate → H2O + 3-Dehydroshikimate | cytosol | 4.2.1.10 | - | -
Shikimate:NADP+ 5-oxidoreductase | NADP + Shikimate ⇌ NADPH + H+ + 3-Dehydroshikimate | cytosol | 1.1.1.25, 1.1.1.282 | - | -
(1S,2R)-1-C-(indol-3-yl)glycerol 3-phosphate | Glyceraldehyde3-phosphate + indol → Indoleglycerol phosphate | cytosol | 4.1.2.8, 4.2.1.20 | - | -
ATP:shikimate 3-phosphotransferase | ATP + Shikimate → ADP + 3-phosphoshikimate | cytosol | 2.7.1.71 | - | -
Phosphoenolpyruvate:3-phosphoshikimate | Phosphoenolpyruvate + 3-phosphoshikimate ⇌ Phosphate + H+ + 5-O--1-Carboxyvinyl-3-phosphoshikimate | cytosol | 2.5.1.19 | - | -
5-O-(1-Carboxyvinyl)-3-phosphoshikimate phosphate-lyase | 5-O--1-Carboxyvinyl-3-phosphoshikimate → Phosphate + H+ + Chorismate | cytosol | 4.2.3.5 | - | -
Chorismate pyruvate-lyase (amino-accepting) | NH3 + Chorismate → H2O + Pyruvate + H+ + Anthranilate | cytosol | 4.1.3.27 | - | -
N-(5-Phospho-D-ribosyl)anthranilate:pyrophosphate | Anthranilate + PRPP → PPi + N-5-phosphoribosyl-anthranilate | cytosol | 2.4.2.18 | - | -
Chorismate pyruvate-lyase (amino-accepting) | L-Glutamine + Chorismate → Pyruvate + L-Glutamate + H+ + Anthranilate | cytosol | 4.1.3.27 | - | -
Chorismate pyruvatemutase | Chorismate → Prephenate | cytosol | 5.4.99.5 | - | -
1-(2-Carboxyphenylamino)-1-deoxy-D-ribulose-5-phosphate | H+ + 1-(2-carboxyphenylamino)-1-deoxyribulose 5-phosphate → H2O + CO2 + Indoleglycerol phosphate | cytosol | 4.1.1.48 | - | -

Subsystem: Phenylalanine, tyrosine and tryptophan biosynthesis